Methionine Biosynthesis (SMP0394403)

Organism: Bacteroides coprophilus DSM 18228 = JCM 13818
Category: Metabolite Pathway / Metabolic
Propagated by homology from SMP0000834

Summary:
This pathway shows the biosynthesis of methionine, which is an energy-costly process. Lysine biosynthesis produces L-Aspartate-semialdehyde, which later on is catalyzed to L-homoserine by bifunctional aspartokinase (also named homoserine dehydrogenase) 1 and 2. Homoserine is then activated by O-succinylation to form O-succinyl-L-homoserine via homoserine O-succinyltransferase (metA). Combining with L-cysteine, O-succinyl-L-homoserine form L-cystathionine and succinic acid by cystathionine gamma-synthase (metB). Cleavage of L-cystathionine by cystathionine beta-lyase (metC) or Protein MalY(as ) generates two small molecules: homocysteine and 2-aminoprop-2-enoate. Methionine synthase(MetH) or 5-methyltetrahydropteroyltriglutamate--homocysteine methyltransferase(MetE) will catalyzehomocysteine to form the final product: methionine. In E.coli, MetH can only function with existence of cobalamin (Vitamin B12), which can be available in the guy; without cobalamin, MetE will not be repressed so that it will catalyze the methionine. Methionine can be transported out of cell (into periplasmic space) by leucine efflux transporter.